filtered-Reactions.tbl (DriesClose/Validation-PaRMMoSaHN): glutaminyl-tRNAgln biosynthesis via transamidation
Organism: an organism or community that the file does not name
3 reactions and 2 genes.

1. L-Glutamine amidohydrolase, EC 3.5.1.38, 3.5.1.2
   H2O + L-Glutamine → NH3 + L-Glutamate  (cytosol)
   Genes: BPNJPA_12950

2. L-Glutamate:tRNA(Glu) ligase (AMP-forming), EC 6.1.1.17
   ATP + L-Glutamate + tRNA-Glu → H+ + AMP + PPi + L-Glutamyl-tRNA-Glu  (cytosol)
   Genes: BPNJPA_05945

3. D-Glutamine amidohydrolase, EC 3.5.1.38, 3.5.1.2
   H2O + D-Glutamine → NH3 + D-Glutamate  (cytosol)
   Genes: BPNJPA_12950

Genes: BPNJPA_12950, BPNJPA_05945